One carbon pool by folate in an organism or community that the file does not name
Subsystem of SRR9206066.asm1 (Gibbons-Lab/2021_microbiome_course_data), a genome-scale metabolic model of an organism or community that the file does not name. It holds 3 reactions and 4 genes.
The model file names no subsystems; reactions are grouped by the subsystem or pathway that their identifiers have in BiGG, VMH, KEGG or MetaCyc, so a group may be only a fragment of its pathway.

1. Dihydrofolate reductase (NAD+), EC 1.5.1.3
   7,8-Dihydrofolate + H+ + NADH => NAD+ + 5,6,7,8-Tetrahydrofolate  (cytosol)
   Genes: k141_34_177

2. Glycine cleavage complex, EC 2.1.2.10
   S Aminomethyldihydrolipoylprotein CH6NS2X + 5,6,7,8-Tetrahydrofolate => Dihydrolipolprotein H2S2X + 5,10-Methylenetetrahydrofolate + Ammonium  (cytosol)
   Genes: k141_27_162 or (k141_27_162 and k141_43_29)

3. FGFT_1
   N1-(5-Phospho-D-ribosyl)glycinamide + H2O + 5,10-Methenyltetrahydrofolate => N2-Formyl-N1-(5-phospho-D-ribosyl)glycinamide + 2 H+ + 5,6,7,8-Tetrahydrofolate  (cytosol)
   Genes: k141_51_57